A KEGG organism pathway
Organism: Mucilaginibacter rubeus (Prokaryotes > Bacteria > Bacteroidota > Mucilaginibacter)
Projected from a reference pathway through KEGG orthologs, so not all of it need apply to this organism.

Reaction sequence 1:
1. Nitrate => Nitrite. Nitrite + H2O + 2 Oxidized ferredoxin <=> Nitrate + 2 Reduced ferredoxin (R00791, EC 1.7.7.2). Catalysed by ferredoxin-nitrate reductase: DEO27_012155.
2. Nitrite => Ammonia. Ammonia + 3 NAD+ + 2 H2O <=> Nitrite + 3 NADH + 3 H+ (R00787, EC 1.7.1.15). Catalysed by nitrite reductase (NADH) large subunit: nirB (DEO27_012175); nitrite reductase (NADH) small subunit: nirD (DEO27_012170).

This pathway is Nitrogen cycle - Mucilaginibacter rubeus.
KEGG pathway mrub01310
Class: Pathway map
